Drug metabolism - other enzymes in Roseburia hominis (metagenomic species pangenome msp_0071)
Subsystem of Gut microbiome atlas model msp_0071, a genome-scale metabolic model of Roseburia hominis (metagenomic species pangenome msp_0071). It holds 10 reactions.
The model file names no subsystems; reactions are grouped by the subsystem or pathway that their identifiers have in BiGG, VMH, KEGG or MetaCyc, so a group may be only a fragment of its pathway.

- NH3 + Doxifluridine -> H2O + H+ + 5'-Deoxy-5-fluorocytidine in the cytosol. 5'-deoxy-5-fluorocytidine aminohydrolase (EC 3.5.4.5), no gene assigned.
- PRPP + 5-FU -> PPi + 5-Fluorouridine monophosphate in the cytosol. 5-fluorouridine monophosphate:diphosphate (EC 2.4.2.10), no gene assigned.
- ATP + 5-Fluorouridine <-> ADP + 5-Fluorouridine monophosphate in the cytosol. ATP:5-fluorouridine 5'-phosphotransferase (EC 2.7.1.48), no gene assigned.
- ATP + Floxuridine -> ADP + 5-Fluorodeoxyuridine monophosphate in the cytosol. ATP:5-fluorodeoxyuridine 5'-phosphotransferase (EC 2.7.1.21), no gene assigned.
- PRPP + Mercaptopurine <-> PPi + 6-Thioinosine 5'-monophosphate in the cytosol. 6-thioinosine 5'-monophosphate:diphosphate (EC 2.4.2.8), no gene assigned.
- H2O + NAD + 6-Thioinosine 5'-monophosphate <-> NADH + H+ + 6-Thioxanthine 5'-monophosphate in the cytosol. 6-thioinosine 5'-monophosphate:NAD+ oxidoreductase (EC 1.1.1.205), no gene assigned.
- PRPP + 6-Methylmercaptopurine -> PPi + 6-Methylthioinosine-5'-monophosphate in the cytosol. 6-methylthiopurine 5'-monophosphate ribonucleotide:diphosphate (EC 2.4.2.8), no gene assigned.
- PRPP + Thioguanine <-> PPi + 6-Thioguanosine monophosphate in the cytosol. 6-thioguanosine monophosphate:diphosphate (EC 2.4.2.8), no gene assigned.
- PPi + AMP + L-Glutamate + H+ + 6-Thioguanosine monophosphate -> H2O + ATP + L-Glutamine + 6-Thioxanthine 5'-monophosphate in the cytosol. 6-thioxanthine 5'-monophosphate:L-glutamine amido-ligase (EC 6.3.5.2), no gene assigned.
- H2O + SN-38G -> Glucuronate + SN-38 in the cytosol. SN38 glucuronide glucuronosohydrolase (EC 3.2.1.31), no gene assigned.